Pathway: Folate biosynthesis - Wolbachia endosymbiont of Delia radicum
KEGG pathway wej00790
Organism: Wolbachia endosymbiont of Delia radicum (Prokaryotes > Bacteria > Alphaproteobacteria > Wolbachia)
Genes are placed on KEGG's reference pathway by orthology. The organism may not use every step.
Class: Metabolism > Metabolism of cofactors and vitamins

## Tetrahydrofolate biosynthesis, mediated by ribA and trpF, GTP => THF (module M00840, partly present)
1) GTP => 2,5-Diamino-6-(5-phospho-D-ribosylamino)pyrimidin-4(3H)-one. GTP + 4 H2O <=> Formate + 2,5-Diamino-6-(5-phospho-D-ribosylamino)pyrimidin-4(3H)-one + 2 Orthophosphate (R00425, EC 3.5.4.25). Catalysed by GTP cyclohydrolase II: L2227_06930.
2) 2,5-Diamino-6-(5-phospho-D-ribosylamino)pyrimidin-4(3H)-one => Dihydroneopterin phosphate. Reaction R11072. No gene is listed for this step.
3) Dihydroneopterin phosphate => 7,8-Dihydroneopterin. Reaction R04621. No gene is listed for this step.
4) 7,8-Dihydroneopterin => 6-(Hydroxymethyl)-7,8-dihydropterin. 7,8-Dihydroneopterin <=> Glycolaldehyde + 6-(Hydroxymethyl)-7,8-dihydropterin (R03504, EC 4.1.2.25). Catalysed by 7,8-dihydroneopterin aldolase/epimerase/oxygenase: L2227_05190.
5) 6-(Hydroxymethyl)-7,8-dihydropterin => 6-Hydroxymethyl-7,8-dihydropterin diphosphate. ATP + 6-(Hydroxymethyl)-7,8-dihydropterin <=> AMP + 6-Hydroxymethyl-7,8-dihydropterin diphosphate (R03503, EC 2.7.6.3). Catalysed by 2-amino-4-hydroxy-6-hydroxymethyldihydropteridine diphosphokinase / dihydropteroate synthase: folP (L2227_05185).
6) From the product of step 4: 6-(Hydroxymethyl)-7,8-dihydropterin => Dihydropteroate. 6-(Hydroxymethyl)-7,8-dihydropterin + 4-Aminobenzoate <=> Dihydropteroate + H2O (R03066, EC 2.5.1.15). Catalysed by 2-amino-4-hydroxy-6-hydroxymethyldihydropteridine diphosphokinase / dihydropteroate synthase: folP.
7) From the product of step 5: 6-Hydroxymethyl-7,8-dihydropterin diphosphate => Dihydropteroate. 6-Hydroxymethyl-7,8-dihydropterin diphosphate + 4-Aminobenzoate <=> Diphosphate + Dihydropteroate (R03067, EC 2.5.1.15). Catalysed by 2-amino-4-hydroxy-6-hydroxymethyldihydropteridine diphosphokinase / dihydropteroate synthase: folP.
8) Dihydropteroate => Dihydrofolate. ATP + Dihydropteroate + L-Glutamate <=> ADP + Orthophosphate + Dihydrofolate (R02237, EC 6.3.2.12, 6.3.2.17). Catalysed by dihydrofolate synthase / folylpolyglutamate synthase: L2227_00640, L2227_05295.
9) Dihydrofolate <=> Tetrahydrofolate. Tetrahydrofolate + NAD+ <=> Dihydrofolate + NADH + H+ (R00936, EC 1.5.1.3). Catalysed by dihydrofolate reductase: L2227_05180. Alternatively: Tetrahydrofolate + NADP+ <=> Dihydrofolate + NADPH + H+ (R00939, EC 1.5.1.3). Catalysed by dihydrofolate reductase: L2227_05180.

## Further reactions
7,8-Dihydroneopterin => 7,8-Dihydroxanthopterin. 7,8-Dihydroneopterin + Oxygen <=> 7,8-Dihydroxanthopterin + Formate + Glycolaldehyde (R11037, EC 1.13.11.81). Catalysed by 7,8-dihydroneopterin aldolase/epimerase/oxygenase: L2227_05190.
7,8-Dihydroneopterin <=> 7,8-Dihydromonapterin (R11073, EC 5.1.99.8). Catalysed by 7,8-dihydroneopterin aldolase/epimerase/oxygenase: L2227_05190.
Dihydrofolate <=> Folate. Dihydrofolate + NAD+ <=> Folate + NADH + H+ (R02235, EC 1.5.1.3). Catalysed by dihydrofolate reductase: L2227_05180.
Folate => Tetrahydrofolate. Tetrahydrofolate + 2 NAD+ <=> Folate + 2 NADH + 2 H+ (R00937, EC 1.5.1.3). Catalysed by dihydrofolate reductase: L2227_05180.
Tetrahydrofolate <=> THF-L-glutamate. ATP + Tetrahydrofolate + L-Glutamate <=> ADP + Orthophosphate + THF-L-glutamate (R00942, EC 6.3.2.17). Catalysed by dihydrofolate synthase / folylpolyglutamate synthase: L2227_00640, L2227_05295.
Folate => Tetrahydrofolate. Tetrahydrofolate + 2 NADP+ <=> Folate + 2 NADPH + 2 H+ (R00940, EC 1.5.1.3). Catalysed by dihydrofolate reductase: L2227_05180.
Dihydrofolate <=> Folate. Dihydrofolate + NADP+ <=> Folate + NADPH + H+ (R02236, EC 1.5.1.3). Catalysed by dihydrofolate reductase: L2227_05180.
7,8-Dihydrobiopterin => Tetrahydrobiopterin. Tetrahydrobiopterin + NADP+ <=> 7,8-Dihydrobiopterin + NADPH + H+ (R11765, EC 1.5.1.3). Catalysed by dihydrofolate reductase: L2227_05180.
THF-polyglutamate <=> THF-polyglutamate. ATP + THF-polyglutamate(n) + L-Glutamate <=> ADP + Orthophosphate + THF-polyglutamate(n+1) (R04241, EC 6.3.2.17). Catalysed by dihydrofolate synthase / folylpolyglutamate synthase: L2227_00640, L2227_05295.
